output_pathwaytools_ec042 (PaulineGHG/aucomana): fucose degradation
Organism: an organism or community that the file does not name
3 reactions and 3 genes.

1. L-fucose isomerase
   α-L-fucopyranose ⇌ L-fuculose  (cytosol)
   Genes: EC042_3001

2. L-fuculokinase
   L-fuculose + ATP → H+ + L-fuculose 1-phosphate + ADP  (cytosol)
   Genes: EC042_3002

3. L-fuculose phosphate aldolase
   L-fuculose 1-phosphate → glycerone phosphate + (S)-lactaldehyde  (cytosol)
   Genes: EC042_2998